Path2Models BMID000000142090: Thiamine metabolism
Organism: Ralstonia solanacearum (strain Po82)
9 reactions and 7 genes.
The model assigns no subsystems; reactions are grouped by the KEGG pathway of their KEGG reaction, so a group may be only a fragment of its pathway. Arrows are two-way because the pipeline did not curate directions.

1. glycine oxidase, EC 1.4.3.19
   2-iminoacetate <-> glycine  (intracellular)
   Genes: RSPO_c03254
   KEGG R07463

2. L-cysteine:[ThiI] sulfurtransferase, EC 2.8.1.7
   L-cysteine zwitterion + [Enzyme]-cysteine <-> L-alanine zwitterion + [Enzyme]-S-sulfanylcysteine  (intracellular)
   Genes: RSPO_c02350
   KEGG R07460

3. ATP:4-amino-2-methyl-5-phosphomethylpyrimidine phosphotransferase, EC 2.7.4.7
   2-Methyl-4-amino-5-hydroxymethylpyrimidine diphosphate + ADP <-> ATP + 4-amino-2-methyl-5-phosphonatomethylpyrimidine(2-)  (intracellular)
   Genes: RSPO_c03260
   KEGG R04509

4. ATP:4-amino-5-hydroxymethyl-2-methylpyrimidine 5-phosphotransferase, EC 2.7.1.49
   H(+) + ADP + 4-amino-2-methyl-5-phosphonatomethylpyrimidine(2-) <-> ATP + 4-amino-5-hydroxymethyl-2-methylpyrimidine  (intracellular)
   Genes: RSPO_c03260
   KEGG R03471

5. R03472
   4-amino-5-hydroxymethyl-2-methylpyrimidine <-> 5-amino-1-(5-phosphonato-D-ribosyl)imidazol-3-ium  (intracellular)
   Genes: RSPO_c03253
   KEGG R03472

6. 2-methyl-4-amino-5-hydroxymethylpyrimidine-diphosphate:4-methyl-5-(2-phosphoethyl)-thiazole 2-methyl-4-aminopyridine-5-methenyltransferase, EC 2.5.1.3
   H(+) + 2-Methyl-4-amino-5-hydroxymethylpyrimidine diphosphate + 4-methyl-5-(2-phosphonatooxyethyl)thiazole(2-) <-> diphosphate(3-) + thiamine(1+) monophosphate(2-)  (intracellular)
   Genes: RSPO_c03257
   KEGG R03223

7. ATP:thiamin-phosphate phosphotransferase, EC 2.7.4.16
   ATP + thiamine(1+) monophosphate(2-) <-> ADP + Thiamine diphosphate  (intracellular)
   Genes: RSPO_c00741
   KEGG R00617

8. Thiamin diphosphate phosphohydrolase, EC 3.6.1.15
   H2O + Thiamine diphosphate <-> H(+) + thiamine(1+) monophosphate(2-) + phosphate  (intracellular)
   Genes: RSPO_c00741
   KEGG R00615

9. 1-Deoxy-D-xylulose-5-phosphate pyruvate-lyase (carboxylating), EC 2.2.1.7
   H(+) + pyruvate + D-glyceraldehyde 3-phosphate <-> CO(2) + 1-deoxy-D-xylulose 5-phosphate(2-)  (intracellular)
   Genes: RSPO_c01209
   KEGG R05636

Genes: RSPO_c00741, RSPO_c03254, RSPO_c02350, RSPO_c03253, RSPO_c03260, RSPO_c03257, RSPO_c01209